One subsystem of genome5 (anttonalberdi/metadeep), a genome-scale metabolic model of an organism or community that the file does not name: 4 reactions and 4 genes.
The model file names no subsystems; reactions are grouped by the subsystem or pathway that their identifiers have in BiGG, VMH, KEGG or MetaCyc, so a group may be only a fragment of its pathway.

reaction | equation | compartment | EC | gene rule | PMID
phosphohydroxythreonine aminotransferase | 4-phosphooxy-L-threonine + 2-oxoglutarate ⇌ (3R)-3-hydroxy-2-oxo-4 phosphooxybutanoate + L-glutamate | cytosol | - | NODE_109_length_82086_cov_13.291512_35 | -
erythronate-4-phosphate dehydrogenase | 4-phospho-D-erythronate + NAD+ ⇌ H+ + (3R)-3-hydroxy-2-oxo-4 phosphooxybutanoate + NADH | cytosol | - | NODE_2_length_382724_cov_13.584793_56 | -
4-hydroxythreonine-4-phosphate dehydrogenase | 4-phosphooxy-L-threonine + NAD+ → 3-amino-1-hydroxyacetone 1-phosphate + CO2 + NADH | cytosol | - | NODE_23_length_161204_cov_13.972740_70 | -
pyridoxine 5'-phosphate synthase | 1-deoxy-D-xylulose 5-phosphate + 3-amino-1-hydroxyacetone 1-phosphate ⇌ H+ + pyridoxine 5'-phosphate + phosphate + 2 H2O | cytosol | - | NODE_23_length_161204_cov_13.972740_57 | -

Subsystem: superpathway of pyridoxal 5'-phosphate biosynthesis and salvage